One subsystem of Shewanella_sp__S7_bc7__testmultiplegenomes_RAST_fbamodel_SEED_model (TheMEMOLab/SalmonMicrobialGenomeAtlas_SMGA), a genome-scale metabolic model of Shewanella sp. S7: 3 reactions and 8 genes.
The model file names no subsystems; reactions are grouped by the subsystem or pathway that their identifiers have in BiGG, VMH, KEGG or MetaCyc, so a group may be only a fragment of its pathway.

1. rxn02527, EC 1.1.1.-
   NADH + H+ + Butanal → NAD + n-Butanol  (cytosol_0)
   Genes: Shewanella_sp._S7_bc7__testmultiplegenomes.RAST.CDS.2874

2. Malate NAD plus oxidoreductase decarboxylating, EC 1.1.1.83
   NAD + D-Malate → NADH + CO2 + Pyruvate  (cytosol_0)
   Genes: Shewanella_sp._S7_bc7__testmultiplegenomes.RAST.CDS.1599

3. Acetoacetate:CoA ligase (AMP-forming), EC 6.2.1.16
   ATP + CoA + Acetoacetate → PPi + AMP + H+ + Acetoacetyl-CoA  (cytosol_0)
   Genes: Shewanella_sp._S7_bc7__testmultiplegenomes.RAST.CDS.979 and (Shewanella_sp._S7_bc7__testmultiplegenomes.RAST.CDS.3668 or Shewanella_sp._S7_bc7__testmultiplegenomes.RAST.CDS.2666 or Shewanella_sp._S7_bc7__testmultiplegenomes.RAST.CDS.2973 or Shewanella_sp._S7_bc7__testmultiplegenomes.RAST.CDS.4511 or Shewanella_sp._S7_bc7__testmultiplegenomes.RAST.CDS.771)

Genes: Shewanella_sp._S7_bc7__testmultiplegenomes.RAST.CDS.2874, Shewanella_sp._S7_bc7__testmultiplegenomes.RAST.CDS.1599, Shewanella_sp._S7_bc7__testmultiplegenomes.RAST.CDS.979, Shewanella_sp._S7_bc7__testmultiplegenomes.RAST.CDS.3668, Shewanella_sp._S7_bc7__testmultiplegenomes.RAST.CDS.2666, Shewanella_sp._S7_bc7__testmultiplegenomes.RAST.CDS.2973, Shewanella_sp._S7_bc7__testmultiplegenomes.RAST.CDS.4511, Shewanella_sp._S7_bc7__testmultiplegenomes.RAST.CDS.771

Subsystem: Butanoate metabolism